De Novo Triacylglycerol Biosynthesis TG(20:2(11Z,14Z)/18:4(6Z,9Z,12Z,15Z)/18:4(6Z,9Z,12Z,15Z)) (SMP0034641, PW035543)

Organism: Homo sapiens
Category: Metabolite Pathway / Metabolic

Steps
1. NADH + Dihydroxyacetone phosphate + Hydrogen Ion => NAD + Glycerol 3-phosphate; catalyst: Glycerol-3-phosphate dehydrogenase [NAD(+)], cytoplasmic (GPD1)
2. Eicosadienoyl-CoA + Glycerol 3-phosphate => Coenzyme A + LPA(20:2(11Z,14Z)/0:0); catalyst: Glycerol-3-phosphate acyltransferase 1, mitochondrial (GPAM)
3. Stearidonoyl-CoA + LPA(20:2(11Z,14Z)/0:0) => Coenzyme A + PA(20:2(11Z,14Z)/18:4(6Z,9Z,12Z,15Z)); catalyst: 1-acyl-sn-glycerol-3-phosphate acyltransferase alpha (AGPAT1)
4. Water + PA(20:2(11Z,14Z)/18:4(6Z,9Z,12Z,15Z)) => DG(20:2(11Z,14Z)/18:4(6Z,9Z,12Z,15Z)/0:0) + Phosphate; catalyst: Phosphatidate phosphatase LPIN1 (LPIN1)
5. DG(20:2(11Z,14Z)/18:4(6Z,9Z,12Z,15Z)/0:0) + Stearidonoyl-CoA => TG(20:2(11Z,14Z)/18:4(6Z,9Z,12Z,15Z)/18:4(6Z,9Z,12Z,15Z)) + Coenzyme A; catalyst: Diacylglycerol O-acyltransferase 1 (DGAT1)

Linked pathways
Glycolysis via Dihydroxyacetone phosphate

Proteins
Glycerol-3-phosphate acyltransferase 1, mitochondrial (GPAM, Q9HCL2); Glycerol-3-phosphate dehydrogenase [NAD(+)], cytoplasmic (GPD1, P21695); 1-acyl-sn-glycerol-3-phosphate acyltransferase alpha (AGPAT1, Q99943); Diacylglycerol O-acyltransferase 1 (DGAT1, O75907); Phosphatidate phosphatase LPIN1 (LPIN1, Q14693)

Metabolites
Coenzyme A; DG(20:2(11Z,14Z)/18:4(6Z,9Z,12Z,15Z)/0:0); Dihydroxyacetone phosphate; Eicosadienoyl-CoA; Glycerol 3-phosphate; Hydrogen Ion; LPA(20:2(11Z,14Z)/0:0); NAD; NADH; PA(20:2(11Z,14Z)/18:4(6Z,9Z,12Z,15Z)); Phosphate; Stearidonoyl-CoA; TG(20:2(11Z,14Z)/18:4(6Z,9Z,12Z,15Z)/18:4(6Z,9Z,12Z,15Z)); Water

Summary
A triglyceride (TG, triacylglycerol, TAG, or triacylglyceride) is an ester derived from glycerol and three fatty acids. Triglycerides are the main constituents of body fat in humans and other animals, as well as vegetable fat. They are also present in the blood to enable the bidirectional transference of adipose fat and blood glucose from the liver, and are a major component of human skin oils. (Wikipedia) De novo biosynthesis of triglycerides is also known as the phosphatidic acid pathway, and it is mainly associated with the liver and adipose tissue. All membrane-localized enzymes are coloured dark green in the image. First, dihydroxyacetone phosphate (or glycerone phosphate) from glycolysis is used by the cytosolic enzyme glycerol-3-phosphate dehydrogenase [NAD(+)] to synthesize sn-glycerol 3-phosphate. Second, the mitochondrial outer membrane enzyme glycerol-3-phosphate acyltransferase esterifies an acyl-group to the sn-1 position of sn-glycerol 3-phosphate to form 1-acyl-sn-glycerol 3-phosphate (lysophosphatidic acid or LPA). The next three steps are localized to the endoplasmic reticulum membrane. The enzyme 1-acyl-sn-glycerol-3-phosphate acyltransferase converts LPA into phosphatidic acid (1,2-diacyl-sn-glycerol 3-phosphate) by esterifying an acyl-group to the sn-2 position of the glycerol backbone. Next, magnesium-dependent phosphatidate phosphatase catalyzes the conversion of phosphatidic acid into diacylglycerol. Last, the enzyme diacylglycerol O-acyltransferase synthesizes triacylglycerol from diacylglycerol and a fatty acyl-CoA.

References
PMID 18238778, PMID 21873652, PMID 16214399, PMID 8944226, PMID 24549054, PMID 7772607, PMID 14702039, PMID 17974005